# Microbial metabolism in diverse environments - Glutamicibacter protophormiae (part 2 of 2)
KEGG pathway gpr01120
Organism: Glutamicibacter protophormiae (Prokaryotes > Bacteria > Actinomycetota > Glutamicibacter)
Derived from the reference map by orthology, which does not show that the pathway is active here.
Only part of this genome's gene assignments is listed here.

## Further reactions
D-Fructose 6-phosphate <=> D-Fructose 1,6-bisphosphate. Diphosphate + D-Fructose 6-phosphate <=> Orthophosphate + D-Fructose 1,6-bisphosphate (R00764, EC 2.7.1.90). Catalysed by ATP-dependent phosphofructokinase / diphosphate-dependent phosphofructokinase: JQN66_12180.
D-Ribose 5-phosphate <=> 5-Phospho-alpha-D-ribose 1-diphosphate. ATP + D-Ribose 5-phosphate <=> AMP + 5-Phospho-alpha-D-ribose 1-diphosphate (R01049, EC 2.7.6.1). Catalysed by ribose-phosphate pyrophosphokinase: JQN66_04250.
L-Serine <=> O-Acetyl-L-serine. L-Serine + Acetyl-CoA <=> O-Acetyl-L-serine + CoA (R00586, EC 2.3.1.30). Catalysed by serine O-acetyltransferase: cysE (JQN66_07980).
Hydrogen sulfide + O-Acetyl-L-serine <=> Acetate + L-Cysteine. O-Acetyl-L-serine + Hydrogen sulfide <=> L-Cysteine + Acetate (R00897, EC 2.5.1.47). Catalysed by cysteine synthase: cysK (JQN66_07985).
L-Serine <=> 5,10-Methylenetetrahydromethanopterin. L-Serine + 5,6,7,8-Tetrahydromethanopterin <=> 5,10-Methylenetetrahydromethanopterin + Glycine + H2O (R09099, EC 2.1.2.1). Catalysed by glycine hydroxymethyltransferase: JQN66_13415, JQN66_16515.
2-Phospho-D-glycerate <=> 3-Phospho-D-glycerate (R01518, EC 5.4.2.11). Catalysed by 2,3-bisphosphoglycerate-dependent phosphoglycerate mutase: JQN66_02825.
alpha-D-Glucose 6-phosphate <=> beta-D-Fructose 6-phosphate (R02740, EC 5.3.1.9). Catalysed by glucose-6-phosphate isomerase: JQN66_09890.
Maleylpyruvate <=> 3-Fumarylpyruvate (R03868, EC 5.2.1.4). Catalysed by maleylpyruvate isomerase: JQN66_05885.
3-Fumarylpyruvate <=> Fumarate + Pyruvate. 3-Fumarylpyruvate + H2O <=> Fumarate + Pyruvate (R01085, EC 3.7.1.5). Catalysed by acylpyruvate hydrolase: JQN66_05455, JQN66_14360.
Phenol <=> Catechol. Phenol + Oxygen + NADPH + H+ <=> Catechol + NADP+ + H2O (R00815, EC 1.14.13.7). Catalysed by phenol 2-monooxygenase (NADPH): JQN66_06100, JQN66_15145.
3,4-Dihydroxybenzoate <=> 3-Carboxy-cis,cis-muconate. 3,4-Dihydroxybenzoate + Oxygen <=> 3-Carboxy-cis,cis-muconate (R01631, EC 1.13.11.3). Catalysed by protocatechuate 3,4-dioxygenase, alpha subunit: pcaG (JQN66_01985); protocatechuate 3,4-dioxygenase, beta subunit: pcaH (JQN66_01990).
4-Hydroxybenzoate <=> 3,4-Dihydroxybenzoate. 4-Hydroxybenzoate + Oxygen + NADPH + H+ <=> 3,4-Dihydroxybenzoate + NADP+ + H2O (R01298, EC 1.14.13.2). Catalysed by p-hydroxybenzoate 3-monooxygenase: JQN66_01995.
2,3-Dihydroxytoluene <=> 2-Hydroxy-6-keto-2,4-heptadienoate. 2,3-Dihydroxytoluene + Oxygen <=> 2-Hydroxy-6-keto-2,4-heptadienoate (R04089, EC 1.13.11.2). Catalysed by catechol 2,3-dioxygenase: JQN66_07670.
S-(Hydroxymethyl)glutathione <=> S-Formylglutathione. S-(Hydroxymethyl)glutathione + NAD+ <=> S-Formylglutathione + NADH + H+ (R06983, EC 1.1.1.284). Catalysed by S-(hydroxymethyl)glutathione dehydrogenase / alcohol dehydrogenase: JQN66_16230, JQN66_16245, JQN66_16250.
3-Cresol <=> 2,3-Dihydroxytoluene. 3-Cresol + Oxygen + NADPH + H+ <=> 2,3-Dihydroxytoluene + NADP+ + H2O (R03566, EC 1.14.13.7). Catalysed by phenol 2-monooxygenase (NADPH): JQN66_06100, JQN66_15145.
4-Cresol <=> 4-Hydroxybenzaldehyde. 4-Cresol + 4 Oxidized azurin + H2O <=> 4-Hydroxybenzaldehyde + 4 Reduced azurin + 4 H+ (R02675, EC 1.17.9.1). Catalysed by 4-cresol dehydrogenase (hydroxylating) flavoprotein subunit: JQN66_16295, JQN66_17630.
4-Hydroxybenzaldehyde <=> 4-Hydroxybenzoate. 4-Hydroxybenzaldehyde + NADP+ + H2O <=> 4-Hydroxybenzoate + NADPH + H+ (R01294, EC 1.2.1.96). Catalysed by 4-hydroxybenzaldehyde dehydrogenase (NADP+): JQN66_03880.
D-Gluconic acid <=> 6-Phospho-D-gluconate. ATP + D-Gluconic acid <=> ADP + 6-Phospho-D-gluconate (R01737, EC 2.7.1.12). Catalysed by gluconokinase: JQN66_07915.
L-Aspartate 4-semialdehyde <=> (2S,4S)-4-Hydroxy-2,3,4,5-tetrahydrodipicolinate. L-Aspartate 4-semialdehyde + Pyruvate <=> (2S,4S)-4-Hydroxy-2,3,4,5-tetrahydrodipicolinate + H2O (R10147, EC 4.3.3.7). Catalysed by 4-hydroxy-tetrahydrodipicolinate synthase: dapA (JQN66_05590), JQN66_17540.
2-Oxohept-3-enedioate <=> 2,4-Dihydroxyhept-2-enedioate. 2-Oxohept-3-enedioate + H2O <=> 2,4-Dihydroxyhept-2-enedioate (R04132, EC 4.2.1.-). Catalysed by 2-oxo-hept-3-ene-1,7-dioate hydratase: hpaH (JQN66_03375).
3-Oxopimeloyl-CoA <=> Glutaryl-CoA. 3-Oxopimeloyl-CoA + CoA <=> Glutaryl-CoA + Acetyl-CoA (R05586, EC 2.3.1.16). Catalysed by acetyl-CoA acyltransferase: JQN66_10440, JQN66_16725.
Xanthine <=> Urate. Xanthine + NAD+ + H2O <=> Urate + NADH + H+ (R02103, EC 1.17.1.4). Catalysed by xanthine dehydrogenase small subunit: JQN66_14850; xanthine dehydrogenase large subunit: xdhB (JQN66_14845).
Urate <=> 5-Hydroxyisourate. Urate + Oxygen + H2O <=> 5-Hydroxyisourate + Hydrogen peroxide (R02106, EC 1.7.3.3). Catalysed by urate oxidase: pucL (JQN66_17120).
5-Hydroxyisourate <=> 5-Hydroxy-2-oxo-4-ureido-2,5-dihydro-1H-imidazole-5-carboxylate. 5-Hydroxyisourate + H2O <=> 5-Hydroxy-2-oxo-4-ureido-2,5-dihydro-1H-imidazole-5-carboxylate (R06601, EC 3.5.2.17). Catalysed by 5-hydroxyisourate hydrolase: uraH (JQN66_17125).
5-Hydroxy-2-oxo-4-ureido-2,5-dihydro-1H-imidazole-5-carboxylate <=> (S)-Allantoin. 5-Hydroxy-2-oxo-4-ureido-2,5-dihydro-1H-imidazole-5-carboxylate <=> (S)-Allantoin + CO2 (R06604, EC 4.1.1.97). Catalysed by 2-oxo-4-hydroxy-4-carboxy-5-ureidoimidazoline decarboxylase: uraD (JQN66_17130).
(S)-Allantoin <=> Allantoate. (S)-Allantoin + H2O <=> Allantoate (R02425, EC 3.5.2.5). Catalysed by allantoinase: allB (JQN66_16010).
Ammonia <=> L-Glutamine. ATP + L-Glutamate + Ammonia <=> ADP + Orthophosphate + L-Glutamine (R00253, EC 6.3.1.2). Catalysed by glutamine synthetase: glnA (JQN66_10725), glnA (JQN66_10750).
(S)-Ureidoglycine <=> (S)-Ureidoglycolate. (S)-Ureidoglycine + H2O <=> (S)-Ureidoglycolate + Ammonia (R05554, EC 3.5.3.26). Catalysed by (S)-ureidoglycine aminohydrolase: JQN66_17000.
(S)-Allantoin <=> (R)(-)-Allantoin (R03925, EC 5.1.99.3). Catalysed by allantoin racemase: JQN66_16035.
1,3,7-Trimethyluric acid <=> 3,6,8-Trimethylallantoin. 1,3,7-Trimethyluric acid + Oxygen + 2 H2O <=> 3,6,8-Trimethylallantoin + CO2 + Hydrogen peroxide (R07981, EC 1.7.3.3). Catalysed by urate oxidase: pucL.
Acrylic acid <=> Propenoyl-CoA. Acetyl-CoA + Acrylic acid <=> Acetate + Propenoyl-CoA (R05509, EC 2.8.3.12). Catalysed by glutaconate CoA-transferase, subunit A: JQN66_16690.
Acrylic acid <=> Acrylamide. Acrylic acid + Ammonia <=> Acrylamide + H2O (R05551, EC 3.5.1.4). Catalysed by amidase: JQN66_00350.
O-Succinyl-L-homoserine + Hydrogen sulfide <=> L-Homocysteine + Succinate (R01288, EC 2.5.1.48). Catalysed by cystathionine gamma-synthase: JQN66_02815, JQN66_03665, JQN66_12315.
3-Oxoadipate <=> 3-Oxoadipyl-CoA. Succinyl-CoA + 3-Oxoadipate <=> Succinate + 3-Oxoadipyl-CoA (R02990, EC 2.8.3.6). Catalysed by 3-oxoadipate CoA-transferase, alpha subunit: JQN66_02025; 3-oxoadipate CoA-transferase, beta subunit: JQN66_01505, JQN66_02030.
Anthranilate <=> Anthraniloyl-CoA. ATP + Anthranilate + CoA <=> AMP + Diphosphate + Anthraniloyl-CoA (R00982, EC 6.2.1.32). Catalysed by 2-aminobenzoate-CoA ligase: JQN66_05440.
Anthraniloyl-CoA <=> 2-Amino-5-oxocyclohex-1-enecarbonyl-CoA. Anthraniloyl-CoA + Oxygen + 2 NADH + 2 H+ <=> 2-Amino-5-oxocyclohex-1-enecarbonyl-CoA + H2O + 2 NAD+ (R03998, EC 1.14.13.40). Catalysed by anthraniloyl-CoA monooxygenase: JQN66_05435.
Anthraniloyl-CoA <=> 2-Amino-5-oxocyclohex-1-enecarbonyl-CoA. Anthraniloyl-CoA + Oxygen + 2 NADPH + 2 H+ <=> 2-Amino-5-oxocyclohex-1-enecarbonyl-CoA + H2O + 2 NADP+ (R03999, EC 1.14.13.40). Catalysed by anthraniloyl-CoA monooxygenase: JQN66_05435.
Thiosulfate <=> Sulfite. Thiosulfate + Cyanide ion <=> Sulfite + Thiocyanate (R01931, EC 2.8.1.1). Catalysed by thiosulfate/3-mercaptopyruvate sulfurtransferase: JQN66_06440, JQN66_10390.
D-Glucose 1-phosphate <=> UDP-glucose. UTP + D-Glucose 1-phosphate <=> Diphosphate + UDP-glucose (R00289, EC 2.7.7.9). Catalysed by UTP--glucose-1-phosphate uridylyltransferase: galU (JQN66_07500).
UDP-glucose <=> UDP-glucuronate. UDP-glucose + H2O + 2 NAD+ <=> UDP-glucuronate + 2 NADH + 2 H+ (R00286, EC 1.1.1.22). Catalysed by UDPglucose 6-dehydrogenase: JQN66_11870.
O-Phospho-L-serine <=> L-Serine. O-Phospho-L-serine + H2O <=> L-Serine + Orthophosphate (R00582, EC 3.1.3.3). Catalysed by phosphoserine phosphatase: serB (JQN66_08180).
Ethanol <=> Acetaldehyde. Ethanol + NAD+ <=> Acetaldehyde + NADH + H+ (R00754, EC 1.1.1.1). Catalysed by S-(hydroxymethyl)glutathione dehydrogenase / alcohol dehydrogenase: JQN66_16230, JQN66_16245, JQN66_16250; alcohol dehydrogenase, propanol-preferring: adhP (JQN66_00740).
D-Fructose 1-phosphate <=> Glycerone phosphate. D-Fructose 1-phosphate <=> Glycerone phosphate + D-Glyceraldehyde (R02568, EC 4.1.2.13). Catalysed by fructose-bisphosphate aldolase, class II: fbaA.
beta-D-Glucose <=> beta-D-Glucose 6-phosphate. ATP + beta-D-Glucose <=> ADP + beta-D-Glucose 6-phosphate (R01600, EC 2.7.1.2). Catalysed by glucokinase: JQN66_04685, JQN66_17040.
beta-D-Glucose <=> beta-D-Glucose 6-phosphate. Polyphosphate + beta-D-Glucose <=> Polyphosphate + beta-D-Glucose 6-phosphate (R02187, EC 2.7.1.63). Catalysed by polyphosphate glucokinase: JQN66_13850.
alpha-D-Glucose <=> alpha-D-Glucose 6-phosphate. ATP + alpha-D-Glucose <=> ADP + alpha-D-Glucose 6-phosphate (R01786, EC 2.7.1.2). Catalysed by glucokinase: JQN66_04685, JQN66_17040.
alpha-D-Glucose <=> alpha-D-Glucose 6-phosphate. Polyphosphate + alpha-D-Glucose <=> Polyphosphate + alpha-D-Glucose 6-phosphate (R02189, EC 2.7.1.63). Catalysed by polyphosphate glucokinase: JQN66_13850.
D-Glucose 1-phosphate <=> alpha-D-Glucose 6-phosphate (R00959, EC 5.4.2.2). Catalysed by phosphoglucomutase: JQN66_00325.
Butanal <=> Butanoyl-CoA. Butanal + CoA + NAD+ <=> Butanoyl-CoA + NADH + H+ (R01172, EC 1.2.1.10). Catalysed by acetaldehyde dehydrogenase: JQN66_16630.
4-Methoxybenzoate <=> 4-Hydroxybenzoate. 4-Methoxybenzoate + Reduced acceptor + Oxygen <=> 4-Hydroxybenzoate + Formaldehyde + Acceptor + H2O (R01306, EC 1.14.99.15). Catalysed by 4-methoxybenzoate monooxygenase (O-demethylating): JQN66_15940.
Cholesterol <=> Cholest-4-en-3-one. Cholesterol + Oxygen <=> Cholest-4-en-3-one + Hydrogen peroxide (R01459, EC 1.1.3.6). Catalysed by cholesterol oxidase: JQN66_10500.
(25S)-3-Oxocholest-4-en-26-oyl-CoA <=> 3-Oxocholest-4,24-dien-26-oyl-CoA. (25S)-3-Oxocholest-4-en-26-oyl-CoA + Acceptor <=> 3-Oxocholest-4,24-dien-26-oyl-CoA + Reduced acceptor (R13463, EC 1.3.99.-). Catalysed by 3-oxocholest-4-en-26-oyl-CoA dehydrogenase beta subunit: JQN66_15400.
L-Homoserine <=> O-Phospho-L-homoserine. ATP + L-Homoserine <=> ADP + O-Phospho-L-homoserine (R01771, EC 2.7.1.39). Catalysed by homoserine kinase: thrB (JQN66_06495).
O-Phospho-L-homoserine <=> L-Threonine. O-Phospho-L-homoserine + H2O <=> L-Threonine + Orthophosphate (R01466, EC 4.2.3.1). Catalysed by threonine synthase: JQN66_06490.
L-Threonine <=> Glycine. L-Threonine <=> Glycine + Acetaldehyde (R00751, EC 4.1.2.48). Catalysed by threonine aldolase: JQN66_10425.
L-Homoserine <=> L-Aspartate 4-semialdehyde. L-Homoserine + NAD+ <=> L-Aspartate 4-semialdehyde + NADH + H+ (R01773, EC 1.1.1.3). Catalysed by homoserine dehydrogenase: JQN66_06485.
L-Homoserine <=> L-Aspartate 4-semialdehyde. L-Homoserine + NADP+ <=> L-Aspartate 4-semialdehyde + NADPH + H+ (R01775, EC 1.1.1.3). Catalysed by homoserine dehydrogenase: JQN66_06485.
L-Homoserine <=> O-Succinyl-L-homoserine. Succinyl-CoA + L-Homoserine <=> CoA + O-Succinyl-L-homoserine (R01777, EC 2.3.1.46). Catalysed by homoserine O-acetyltransferase/O-succinyltransferase: JQN66_04735.
Androstenedione <=> Androsta-1,4-diene-3,17-dione. Androstenedione + Acceptor <=> Androsta-1,4-diene-3,17-dione + Reduced acceptor (R09884, EC 1.3.99.4). Catalysed by 3-oxosteroid 1-dehydrogenase: JQN66_17030.
Androsta-1,4-diene-3,17-dione <=> 9alpha-Hydroxyandrosta-1,4-diene-3,17-dione. Androsta-1,4-diene-3,17-dione + 2 Reduced ferredoxin + 2 H+ + Oxygen <=> 9alpha-Hydroxyandrosta-1,4-diene-3,17-dione + 2 Oxidized ferredoxin + H2O (R09860, EC 1.14.15.30). Catalysed by 3-ketosteroid 9alpha-monooxygenase subunit A: JQN66_16875, JQN66_16945; 3-ketosteroid 9alpha-monooxygenase subunit B: JQN66_16955.
3-Hydroxy-9,10-secoandrosta-1,3,5(10)-triene-9,17-dione <=> 3,4-Dihydroxy-9,10-secoandrosta-1,3,5(10)-triene-9,17-dione. 3-Hydroxy-9,10-secoandrosta-1,3,5(10)-triene-9,17-dione + Reduced FMN + Oxygen <=> 3,4-Dihydroxy-9,10-secoandrosta-1,3,5(10)-triene-9,17-dione + FMN + H2O (R09819, EC 1.14.14.12). Catalysed by 3-hydroxy-9,10-secoandrosta-1,3,5(10)-triene-9,17-dione monooxygenase: JQN66_16965.
3,4-Dihydroxy-9,10-secoandrosta-1,3,5(10)-triene-9,17-dione <=> 3-Hydroxy-5,9,17-trioxo-4,5:9,10-disecoandrosta-1(10),2-dien-4-oate. 3,4-Dihydroxy-9,10-secoandrosta-1,3,5(10)-triene-9,17-dione + Oxygen <=> 3-Hydroxy-5,9,17-trioxo-4,5:9,10-disecoandrosta-1(10),2-dien-4-oate (R04597, EC 1.13.11.25). Catalysed by 3,4-dihydroxy-9,10-secoandrosta-1,3,5(10)-triene-9,17-dione 4,5-dioxygenase: JQN66_16975.
3-[(3aS,4S,7aS)-7a-Methyl-1,5-dioxo-octahydro-1H-inden-4-yl]propanoate <=> 3-[(3aS,4S,7aS)-7a-Methyl-1,5-dioxo-octahydro-1H-inden-4-yl]propanoyl-CoA. ATP + 3-[(3aS,4S,7aS)-7a-Methyl-1,5-dioxo-octahydro-1H-inden-4-yl]propanoate + CoA <=> AMP + Diphosphate + 3-[(3aS,4S,7aS)-7a-Methyl-1,5-dioxo-octahydro-1H-inden-4-yl]propanoyl-CoA (R10769, EC 6.2.1.41). Catalysed by HIP---CoA ligase: JQN66_16930.
3-[(3aS,4S,7aS)-7a-Methyl-1,5-dioxo-octahydro-1H-inden-4-yl]propanoyl-CoA <=> 3-[(3aS,4S,5R,7aS)-5-Hydroxy-7a-methyl-1-oxooctahydro-1H-inden-4-yl]propanoyl-CoA (R13475, EC 1.1.-.-). Catalysed by hydroxylacyl dehydrogenase: JQN66_16730.
L-Rhamnose <=> L-Rhamnulose (R02437, EC 5.3.1.14). Catalysed by L-rhamnose isomerase / sugar isomerase: rhaI (JQN66_16600).
L-Rhamnulose <=> L-Rhamnulose 1-phosphate. ATP + L-Rhamnulose <=> ADP + L-Rhamnulose 1-phosphate (R03014, EC 2.7.1.5). Catalysed by rhamnulokinase: JQN66_16585.
2-Dehydro-3-deoxy-L-rhamnonate <=> 2,4-Diketo-3-deoxy-L-fuconate. 2-Dehydro-3-deoxy-L-rhamnonate + NAD+ <=> 2,4-Diketo-3-deoxy-L-fuconate + NADH + H+ (R11339, EC 1.1.1.401). Catalysed by 2-dehydro-3-deoxy-L-rhamnonate dehydrogenase (NAD+): JQN66_05550.
4-Hydroxyphenylacetate <=> 3,4-Dihydroxyphenylacetate. 4-Hydroxyphenylacetate + Oxygen + NADH + H+ <=> 3,4-Dihydroxyphenylacetate + NAD+ + H2O (R02698, EC 1.14.14.9). Catalysed by 4-hydroxyphenylacetate 3-monooxygenase: JQN66_14280; anthranilate 3-monooxygenase (FAD) / 4-hydroxyphenylacetate 3-monooxygenase: JQN66_16275.
N-Succinyl-LL-2,6-diaminoheptanedioate <=> LL-2,6-Diaminoheptanedioate. N-Succinyl-LL-2,6-diaminoheptanedioate + H2O <=> Succinate + LL-2,6-Diaminoheptanedioate (R02734, EC 3.5.1.18). Catalysed by succinyl-diaminopimelate desuccinylase: JQN66_11360.
LL-2,6-Diaminoheptanedioate <=> meso-2,6-Diaminoheptanedioate (R02735, EC 5.1.1.7). Catalysed by diaminopimelate epimerase: JQN66_05685.
meso-2,6-Diaminoheptanedioate <=> L-Lysine. meso-2,6-Diaminoheptanedioate <=> L-Lysine + CO2 (R00451, EC 4.1.1.20). Catalysed by diaminopimelate decarboxylase: lysA (JQN66_06480).
D-Fructose <=> D-Fructose 1-phosphate. Protein N(pi)-phospho-L-histidine + D-Fructose <=> Protein histidine + D-Fructose 1-phosphate (R03232, EC 2.7.1.202). Catalysed by fructose PTS system EIIBC or EIIC component: JQN66_01270.
2-Carboxy-2,5-dihydro-5-oxofuran-2-acetate <=> 3-Carboxy-cis,cis-muconate (R03307, EC 5.5.1.2). Catalysed by 3-carboxy-cis,cis-muconate cycloisomerase: JQN66_01980.
2-Carboxy-2,5-dihydro-5-oxofuran-2-acetate <=> 2-Oxo-2,3-dihydrofuran-5-acetate. 2-Carboxy-2,5-dihydro-5-oxofuran-2-acetate <=> 2-Oxo-2,3-dihydrofuran-5-acetate + CO2 (R03470, EC 4.1.1.44). Catalysed by 4-carboxymuconolactone decarboxylase: pcaC (JQN66_01970); 3-oxoadipate enol-lactonase / 4-carboxymuconolactone decarboxylase: JQN66_01975.
D-Allose 6-phosphate <=> D-Allulose 6-phosphate (R09030, EC 5.3.1.6). Catalysed by ribose 5-phosphate isomerase B: JQN66_09715.
7-Methyl-3-oxo-6-octenoyl-CoA <=> 5-Methylhex-4-enoyl-CoA + Acetyl-CoA. 7-Methyl-3-oxo-6-octenoyl-CoA + CoA <=> 5-Methylhex-4-enoyl-CoA + Acetyl-CoA (R08091, EC 2.3.1.16). Catalysed by acetyl-CoA acyltransferase: JQN66_10440, JQN66_16725.
5-Methyl-3-oxo-4-hexenoyl-CoA <=> 3-Methylcrotonyl-CoA. 5-Methyl-3-oxo-4-hexenoyl-CoA + CoA <=> 3-Methylcrotonyl-CoA + Acetyl-CoA (R08095, EC 2.3.1.16). Catalysed by acetyl-CoA acyltransferase: JQN66_10440, JQN66_16725.
O-Phospho-L-serine <=> 3-Phosphonooxypyruvate. O-Phospho-L-serine + 2-Oxoglutarate <=> 3-Phosphonooxypyruvate + L-Glutamate (R04173, EC 2.6.1.52). Catalysed by phosphoserine aminotransferase: JQN66_03080.
2,3,4,5-Tetrahydrodipicolinate <=> (2S,4S)-4-Hydroxy-2,3,4,5-tetrahydrodipicolinate. 2,3,4,5-Tetrahydrodipicolinate + NAD+ + H2O <=> (2S,4S)-4-Hydroxy-2,3,4,5-tetrahydrodipicolinate + NADH + H+ (R04198, EC 1.17.1.8). Catalysed by 4-hydroxy-tetrahydrodipicolinate reductase: JQN66_05570.
2,3,4,5-Tetrahydrodipicolinate <=> (2S,4S)-4-Hydroxy-2,3,4,5-tetrahydrodipicolinate. 2,3,4,5-Tetrahydrodipicolinate + NADP+ + H2O <=> (2S,4S)-4-Hydroxy-2,3,4,5-tetrahydrodipicolinate + NADPH + H+ (R04199, EC 1.17.1.8). Catalysed by 4-hydroxy-tetrahydrodipicolinate reductase: JQN66_05570.
Protoanemonin <=> cis-Acetylacrylate. Protoanemonin + H2O <=> cis-Acetylacrylate (R05510, EC 3.1.1.45). Catalysed by carboxymethylenebutenolidase: JQN66_00195.
2,3,4,5-Tetrahydrodipicolinate <=> N-Succinyl-2-L-amino-6-oxoheptanedioate. Succinyl-CoA + 2,3,4,5-Tetrahydrodipicolinate + H2O <=> CoA + N-Succinyl-2-L-amino-6-oxoheptanedioate (R04365, EC 2.3.1.117). Catalysed by 2,3,4,5-tetrahydropyridine-2,6-dicarboxylate N-succinyltransferase: dapD (JQN66_11365).
N-Succinyl-LL-2,6-diaminoheptanedioate <=> N-Succinyl-2-L-amino-6-oxoheptanedioate. N-Succinyl-LL-2,6-diaminoheptanedioate + 2-Oxoglutarate <=> N-Succinyl-2-L-amino-6-oxoheptanedioate + L-Glutamate (R04475, EC 2.6.1.17). Catalysed by acetylornithine/N-succinyldiaminopimelate aminotransferase: JQN66_05860; N-succinyldiaminopimelate aminotransferase: JQN66_07490.
cis-4-Carboxymethylenebut-2-en-4-olide <=> 2-Maleylacetate. cis-4-Carboxymethylenebut-2-en-4-olide + H2O <=> 2-Maleylacetate (R03893, EC 3.1.1.45). Catalysed by carboxymethylenebutenolidase: JQN66_00195.
3-Sulfocatechol <=> 2-Hydroxymuconate. 3-Sulfocatechol + Oxygen + H2O <=> 2-Hydroxymuconate + Sulfite (R07795, EC 1.13.11.2). Catalysed by catechol 2,3-dioxygenase: JQN66_07670.
Chloroacetaldehyde <=> Chloroacetic acid. Chloroacetaldehyde + NAD+ + H2O <=> Chloroacetic acid + NADH + H+ (R05286, EC 1.2.1.3). Catalysed by aldehyde dehydrogenase (NAD+): JQN66_00315, JQN66_15430, JQN66_15825, JQN66_16205.
trans-3-Chloro-2-propene-1-ol <=> trans-3-Chloroallyl aldehyde. trans-3-Chloro-2-propene-1-ol + NAD+ <=> trans-3-Chloroallyl aldehyde + NADH + H+ (R05233, EC 1.1.1.1). Catalysed by S-(hydroxymethyl)glutathione dehydrogenase / alcohol dehydrogenase: JQN66_16230, JQN66_16245, JQN66_16250; alcohol dehydrogenase, propanol-preferring: adhP.
trans-3-Chloroallyl aldehyde <=> trans-3-Chloroacrylic acid. trans-3-Chloroallyl aldehyde + H2O <=> trans-3-Chloroacrylic acid + 2 H+ (R05237, EC 1.2.1.3). Catalysed by aldehyde dehydrogenase (NAD+): JQN66_00315, JQN66_15430, JQN66_15825, JQN66_16205.
cis-3-Chloro-2-propene-1-ol <=> cis-3-Chloroallyl aldehyde. cis-3-Chloro-2-propene-1-ol + NAD+ <=> cis-3-Chloroallyl aldehyde + NADH + H+ (R05234, EC 1.1.1.1). Catalysed by S-(hydroxymethyl)glutathione dehydrogenase / alcohol dehydrogenase: JQN66_16230, JQN66_16245, JQN66_16250; alcohol dehydrogenase, propanol-preferring: adhP.
cis-3-Chloroallyl aldehyde <=> cis-3-Chloroacrylic acid. cis-3-Chloroallyl aldehyde + H2O <=> cis-3-Chloroacrylic acid + 2 H+ (R05238, EC 1.2.1.3). Catalysed by aldehyde dehydrogenase (NAD+): JQN66_00315, JQN66_15430, JQN66_15825, JQN66_16205.
3-Vinylcatechol <=> 2-Hydroxy-6-oxoocta-2,4,7-trienoate. 3-Vinylcatechol + Oxygen <=> 2-Hydroxy-6-oxoocta-2,4,7-trienoate (R05404, EC 1.13.11.2). Catalysed by catechol 2,3-dioxygenase: JQN66_07670.
Benzoylacetyl-CoA <=> Benzoyl-CoA. Benzoylacetyl-CoA + CoA <=> Benzoyl-CoA + Acetyl-CoA (R05506, EC 2.3.1.16). Catalysed by acetyl-CoA acyltransferase: JQN66_10440, JQN66_16725.
3-(2,3-Dihydroxyphenyl)propanoate <=> 2-Hydroxy-6-oxonona-2,4-diene-1,9-dioate. 3-(2,3-Dihydroxyphenyl)propanoate + Oxygen <=> 2-Hydroxy-6-oxonona-2,4-diene-1,9-dioate (R04376, EC 1.13.11.16). Catalysed by 2,3-dihydroxyphenylpropionate 1,2-dioxygenase: JQN66_16360.
3-(3-Hydroxyphenyl)propanoic acid <=> 3-(2,3-Dihydroxyphenyl)propanoate. 3-(3-Hydroxyphenyl)propanoic acid + Oxygen + NADH + H+ <=> 3-(2,3-Dihydroxyphenyl)propanoate + H2O + NAD+ (R06786, EC 1.14.13.127). Catalysed by 3-(3-hydroxy-phenyl)propionate hydroxylase: JQN66_16335, JQN66_16395, JQN66_17525.
Phenylpropanoate <=> cis-3-(Carboxy-ethyl)-3,5-cyclo-hexadiene-1,2-diol. Phenylpropanoate + Oxygen + NADH + H+ <=> cis-3-(Carboxy-ethyl)-3,5-cyclo-hexadiene-1,2-diol + NAD+ (R06782, EC 1.14.12.19). Catalysed by 3-phenylpropionate/trans-cinnamate dioxygenase ferredoxin reductase component: JQN66_06685, JQN66_13890, JQN66_14200, JQN66_15815, JQN66_17605.
4-Chlorocatechol <=> 5-Chloro-2-hydroxymuconic semialdehyde. 4-Chlorocatechol + Oxygen <=> 5-Chloro-2-hydroxymuconic semialdehyde (R05406, EC 1.13.11.2). Catalysed by catechol 2,3-dioxygenase: JQN66_07670.
cis-2-Chloro-4-carboxymethylenebut-2-en-1,4-olide <=> 2-Chloromaleylacetate. cis-2-Chloro-4-carboxymethylenebut-2-en-1,4-olide + H2O <=> 2-Chloromaleylacetate (R05511, EC 3.1.1.45). Catalysed by carboxymethylenebutenolidase: JQN66_00195.
trans-4-Carboxymethylenebut-2-en-4-olide <=> 2-Maleylacetate. trans-4-Carboxymethylenebut-2-en-4-olide + H2O <=> 2-Maleylacetate (R06838, EC 3.1.1.45). Catalysed by carboxymethylenebutenolidase: JQN66_00195.
Trimethylamine N-oxide <=> Trimethylamine. Trimethylamine + NADPH + H+ + Oxygen <=> Trimethylamine N-oxide + NADP+ + H2O (R05623, EC 1.14.13.148). Catalysed by trimethylamine monooxygenase: JQN66_13930.
2,5-Dichloro-carboxymethylenebut-2-en-4-olide <=> 2,5-Dichloro-4-oxohex-2-enedioate. 2,5-Dichloro-carboxymethylenebut-2-en-4-olide + H2O <=> 2,5-Dichloro-4-oxohex-2-enedioate (R06835, EC 3.1.1.45). Catalysed by carboxymethylenebutenolidase: JQN66_00195.
4'-Hydroxyacetophenone <=> 4-Hydroxyphenyl acetate. 4'-Hydroxyacetophenone + NADPH + H+ + Oxygen <=> 4-Hydroxyphenyl acetate + NADP+ + H2O (R06892, EC 1.14.13.84). Catalysed by 4-hydroxyacetophenone monooxygenase: JQN66_16310, JQN66_16375.
1-Hydroxymethylnaphthalene <=> 1-Naphthaldehyde. 1-Hydroxymethylnaphthalene + NAD+ <=> 1-Naphthaldehyde + NADH + H+ (R06917, EC 1.1.1.1). Catalysed by S-(hydroxymethyl)glutathione dehydrogenase / alcohol dehydrogenase: JQN66_16230, JQN66_16245, JQN66_16250; alcohol dehydrogenase, propanol-preferring: adhP.
(2-Naphthyl)methanol <=> 2-Naphthaldehyde. (2-Naphthyl)methanol + NAD+ <=> 2-Naphthaldehyde + NADH + H+ (R06927, EC 1.1.1.1). Catalysed by S-(hydroxymethyl)glutathione dehydrogenase / alcohol dehydrogenase: JQN66_16230, JQN66_16245, JQN66_16250; alcohol dehydrogenase, propanol-preferring: adhP.
2-Phenylacetamide <=> Phenylacetic acid. 2-Phenylacetamide + H2O <=> Phenylacetic acid + Ammonia (R02540, EC 3.5.1.4). Catalysed by amidase: JQN66_00350.
Benzamide <=> Benzoate. Benzamide + H2O <=> Benzoate + Ammonia (R05590, EC 3.5.1.4). Catalysed by amidase: JQN66_00350.
5-Fluoromuconolactone <=> 2-Maleylacetate. 5-Fluoromuconolactone + H2O <=> 2-Maleylacetate + Hydrofluoric acid (R08120, EC 3.1.1.45). Catalysed by carboxymethylenebutenolidase: JQN66_00195.
4-Fluoromuconolactone <=> 2-Maleylacetate. 4-Fluoromuconolactone + H2O <=> 2-Maleylacetate + Hydrofluoric acid (R08121, EC 3.1.1.45). Catalysed by carboxymethylenebutenolidase: JQN66_00195.
2,3,5-Trichlorodienelactone <=> 2,3,5-Trichloromaleylacetate. 2,3,5-Trichlorodienelactone + H2O <=> 2,3,5-Trichloromaleylacetate (R09136, EC 3.1.1.45). Catalysed by carboxymethylenebutenolidase: JQN66_00195.
3-Chloro-2-methyldienelactone <=> 3-Chloro-2-methylmaleylacetate. 3-Chloro-2-methyldienelactone + H2O <=> 3-Chloro-2-methylmaleylacetate (R09220, EC 3.1.1.45). Catalysed by carboxymethylenebutenolidase: JQN66_00195.
2-Chloro-5-methyl-cis-dienelactone <=> 2-Chloro-5-methylmaleylacetate. 2-Chloro-5-methyl-cis-dienelactone + H2O <=> 2-Chloro-5-methylmaleylacetate (R09222, EC 3.1.1.45). Catalysed by carboxymethylenebutenolidase: JQN66_00195.
Methanesulfonic acid <=> Sulfite. Methanesulfonic acid + Reduced FMN + Oxygen <=> FMN + Sulfite + H2O + Formaldehyde (R10206, EC 1.14.14.34, 1.14.14.5). Catalysed by FMN reductase: JQN66_03370.
2,4-Dimethylphenol <=> 4-Hydroxy-3-methylbenzaldehyde. 2,4-Dimethylphenol + 4 Oxidized azurin + H2O <=> 4-Hydroxy-3-methylbenzaldehyde + 4 Reduced azurin + 4 H+ (R11194, EC 1.17.9.1). Catalysed by 4-cresol dehydrogenase (hydroxylating) flavoprotein subunit: JQN66_16295, JQN66_17630.
4-Hydroxy-3-methylbenzaldehyde <=> 4-Hydroxy-3-methylbenzoate. 4-Hydroxy-3-methylbenzaldehyde + NADP+ + H2O <=> 4-Hydroxy-3-methylbenzoate + NADPH + H+ (R11195, EC 1.2.1.96). Catalysed by 4-hydroxybenzaldehyde dehydrogenase (NADP+): JQN66_03880.
cis-4-Hydroxycyclohexane-1-carboxylate <=> 4-Oxocyclohexanecarboxylate. cis-4-Hydroxycyclohexane-1-carboxylate + NAD+ <=> 4-Oxocyclohexanecarboxylate + NADH + H+ (R13283, EC 1.1.1.438). Catalysed by cis-4-hydroxycyclohexanecarboxylate dehydrogenase: JQN66_00275.
4-Oxocyclohexanecarboxylate <=> 4-Oxocyclohex-2-ene-1-carboxylate. 4-Oxocyclohexanecarboxylate + Oxygen <=> 4-Oxocyclohex-2-ene-1-carboxylate + Hydrogen peroxide (R13285, EC 1.17.3.5). Catalysed by 4-oxocyclohexanecarboxylate 2-dehydrogenase: JQN66_00255.
2-Aminoethylphosphonate <=> Phosphonoacetaldehyde. 2-Aminoethylphosphonate + Oxygen + H2O <=> Phosphonoacetaldehyde + Ammonia + Hydrogen peroxide (R13389, EC 1.5.3.27). Catalysed by 2-(methylaminoethyl)phosphonate oxidase: JQN66_14055.
3,24-Dioxocholest-4-en-26-oyl-CoA <=> 3-Oxochol-4-en-24-oyl-CoA. 3,24-Dioxocholest-4-en-26-oyl-CoA + CoA <=> 3-Oxochol-4-en-24-oyl-CoA + Propanoyl-CoA (R13467, EC 2.3.1.16). Catalysed by acetyl-CoA acyltransferase: JQN66_10440, JQN66_16725.
3,22-Dioxochol-4-en-24-oyl-CoA <=> 3-Oxopregnene-20-carboxyl-CoA. 3,22-Dioxochol-4-en-24-oyl-CoA + CoA <=> 3-Oxopregnene-20-carboxyl-CoA + Acetyl-CoA (R13471, EC 2.3.1.16). Catalysed by acetyl-CoA acyltransferase: JQN66_10440, JQN66_16725.
17-Hydroxy-3-oxo-4-pregnene-20-carboxyl-CoA <=> Androstenedione. 17-Hydroxy-3-oxo-4-pregnene-20-carboxyl-CoA <=> Androstenedione + Propanoyl-CoA (R13474, EC 4.1.3.-). Catalysed by 17-hydroxy-3-oxo-4-pregnene-20-carboxyl-CoA lyase: JQN66_15370.
3-[(3aS,4S,5R,7aS)-5-Hydroxy-7a-methyl-1-oxooctahydro-1H-inden-4-yl]-3-oxopropanoyl-CoA <=> (3aS,4S,5R,7aS)-5-Hydroxy-7a-methyl-1-oxooctahydro-1H-indene-4-carboxyl-CoA + Acetyl-CoA. 3-[(3aS,4S,5R,7aS)-5-Hydroxy-7a-methyl-1-oxooctahydro-1H-inden-4-yl]-3-oxopropanoyl-CoA + CoA <=> (3aS,4S,5R,7aS)-5-Hydroxy-7a-methyl-1-oxooctahydro-1H-indene-4-carboxyl-CoA + Acetyl-CoA (R13479, EC 2.3.1.16). Catalysed by acetyl-CoA acyltransferase: JQN66_10440, JQN66_16725.
(3aS,4S,5R,7aS)-5-Hydroxy-7a-methyl-1-oxooctahydro-1H-indene-4-carboxyl-CoA <=> (7aS)-7a-Methyl-1,5-dioxo-2,3,5,6,7,7a-hexahydro-1H-indene-4-carboxyl-CoA (R13480). Catalysed by hydroxylacyl dehydrogenase: JQN66_16730; acyl-CoA dehydrogenase: JQN66_16700.
9-Carboxy-6-methyl-3,7-dioxononanoyl-CoA <=> 7-Carboxy-4-methyl-5-oxoheptanoyl-CoA. 9-Carboxy-6-methyl-3,7-dioxononanoyl-CoA + CoA <=> 7-Carboxy-4-methyl-5-oxoheptanoyl-CoA + Acetyl-CoA (R13483, EC 2.3.1.16). Catalysed by acetyl-CoA acyltransferase: JQN66_10440, JQN66_16725.

## Other genes on the map
JQN66_00245: SDR family oxidoreductase [K27673; EC 1.1.1.226]
JQN66_16680: SDR family oxidoreductase [K28225; EC 1.1.-.-]
JQN66_16740: enoyl-CoA hydratase [K28232; EC 4.2.1.-]

## Modules complete in this genome
Pentose phosphate pathway (Pentose phosphate cycle) (M00004)
Pentose phosphate pathway, oxidative phase, glucose-6P => ribulose-5P (M00006)
Pentose phosphate pathway, non-oxidative phase, fructose-6P => ribose-5P (M00007)
Trans-cinnamate degradation, trans-cinnamate => acetyl-CoA (M00545)
Dissimilatory nitrate reduction, nitrate => ammonia (M00530)
Methylcitrate cycle (M00982)

## Related pathways
Glycolysis / Gluconeogenesis; Citrate cycle (TCA cycle); Pentose phosphate pathway; Fructose and mannose metabolism; Ascorbate and aldarate metabolism; Purine metabolism; Glycine, serine and threonine metabolism; Lysine biosynthesis; Lysine degradation; Tyrosine metabolism; Phenylalanine metabolism; Chlorocyclohexane and chlorobenzene degradation; Benzoate degradation; Fluorobenzoate degradation; Inositol phosphate metabolism; Pyruvate metabolism; Dioxin degradation; Xylene degradation; Toluene degradation; Polycyclic aromatic hydrocarbon degradation; Chloroalkane and chloroalkene degradation; Naphthalene degradation; Aminobenzoate degradation; Glyoxylate and dicarboxylate metabolism; Styrene degradation; Methane metabolism; Vitamin B6 metabolism; Nicotinate and nicotinamide metabolism; Pinene, camphor and geraniol degradation; Nitrogen metabolism; Sulfur metabolism; Steroid degradation
